Pathway: Lipopolysaccharide biosynthesis - Variovorax paradoxus EPS
KEGG pathway vpe00540
Organism: Variovorax paradoxus EPS (Prokaryotes > Bacteria > Betaproteobacteria > Variovorax)
Projected from a reference pathway through KEGG orthologs, so not all of it need apply to this organism.
Class: Metabolism > Glycan biosynthesis and metabolism

[KDO2-lipid A biosynthesis, Raetz pathway, LpxL-LpxM type (module M00060, partly present)]
1. UDP-N-acetyl-alpha-D-glucosamine => UDP-3-O-(3-hydroxytetradecanoyl)-N-acetylglucosamine. (3R)-3-Hydroxytetradecanoyl-[acyl-carrier protein] + UDP-N-acetyl-alpha-D-glucosamine <=> Acyl-carrier protein + UDP-3-O-(3-hydroxytetradecanoyl)-N-acetylglucosamine (R04567, EC 2.3.1.129). Catalysed by UDP-N-acetylglucosamine acyltransferase: Varpa_3315.
2. UDP-3-O-(3-hydroxytetradecanoyl)-N-acetylglucosamine => UDP-3-O-(3-hydroxytetradecanoyl)-D-glucosamine. UDP-3-O-(3-hydroxytetradecanoyl)-N-acetylglucosamine + H2O <=> UDP-3-O-(3-hydroxytetradecanoyl)-D-glucosamine + Acetate (R04587, EC 3.5.1.108). Catalysed by UDP-3-O-[3-hydroxymyristoyl] N-acetylglucosamine deacetylase: Varpa_0985.
3. UDP-3-O-(3-hydroxytetradecanoyl)-D-glucosamine => UDP-2,3-bis(3-hydroxytetradecanoyl)glucosamine. UDP-3-O-(3-hydroxytetradecanoyl)-D-glucosamine + (3R)-3-Hydroxytetradecanoyl-[acyl-carrier protein] <=> UDP-2,3-bis(3-hydroxytetradecanoyl)glucosamine + Acyl-carrier protein (R04550, EC 2.3.1.191). Catalysed by UDP-3-O-[3-hydroxymyristoyl] glucosamine N-acyltransferase: Varpa_3317.
4. UDP-2,3-bis(3-hydroxytetradecanoyl)glucosamine => Lipid X. UDP-2,3-bis(3-hydroxytetradecanoyl)glucosamine + H2O <=> UMP + Lipid X (R04549, EC 3.6.1.54). Catalysed by UDP-2,3-diacylglucosamine hydrolase: Varpa_3509.
5. UDP-2,3-bis(3-hydroxytetradecanoyl)glucosamine + Lipid X => Lipid A disaccharide. UDP-2,3-bis(3-hydroxytetradecanoyl)glucosamine + Lipid X <=> UDP + Lipid A disaccharide (R04606, EC 2.4.1.182). Catalysed by lipid-A-disaccharide synthase: Varpa_3314.
6. Lipid A disaccharide => 2,3,2'3'-Tetrakis(3-hydroxytetradecanoyl)-D-glucosaminyl-1,6-beta-D-glucosamine 1,4'-bisphosphate. ATP + Lipid A disaccharide <=> ADP + 2,3,2'3'-Tetrakis(3-hydroxytetradecanoyl)-D-glucosaminyl-1,6-beta-D-glucosamine 1,4'-bisphosphate (R04657, EC 2.7.1.130). Catalysed by tetraacyldisaccharide 4'-kinase: Varpa_3286.
7. 2,3,2'3'-Tetrakis(3-hydroxytetradecanoyl)-D-glucosaminyl-1,6-beta-D-glucosamine 1,4'-bisphosphate => 3-Deoxy-D-manno-octulosonyl-lipid IV(A). 2,3,2'3'-Tetrakis(3-hydroxytetradecanoyl)-D-glucosaminyl-1,6-beta-D-glucosamine 1,4'-bisphosphate + CMP-3-deoxy-D-manno-octulosonate <=> 3-Deoxy-D-manno-octulosonyl-lipid IV(A) + CMP (R04658, EC 2.4.99.12). Catalysed by 3-deoxy-D-manno-octulosonic-acid transferase: Varpa_4300.
8. 3-Deoxy-D-manno-octulosonyl-lipid IV(A) => KDO2-lipid IVA. 3-Deoxy-D-manno-octulosonyl-lipid IV(A) + CMP-3-deoxy-D-manno-octulosonate <=> KDO2-lipid IVA + CMP (R05074, EC 2.4.99.13). Catalysed by 3-deoxy-D-manno-octulosonic-acid transferase: Varpa_4300.
9. KDO2-lipid IVA => Lauroyl-KDO2-lipid IV(A). Dodecanoyl-[acyl-carrier protein] + KDO2-lipid IVA <=> Lauroyl-KDO2-lipid IV(A) + Acyl-carrier protein (R05146, EC 2.3.1.241). Catalysed by Kdo2-lipid IVA lauroyltransferase/acyltransferase: Varpa_1213, Varpa_1214.
10. Lauroyl-KDO2-lipid IV(A) => KDO2-lipid A. Reaction R05075. No gene is listed for this step.

[Further reactions]
* 1-Dephospho-KDO2-lipid A => 1-PEtN-KDO2-lipid A. Phosphatidylethanolamine + 1-Dephospho-KDO2-lipid A <=> Diacylglycerol + 1-PEtN-KDO2-lipid A (R12202, EC 2.7.8.43). Catalysed by lipid A ethanolaminephosphotransferase: Varpa_2348.
* Lipid IVB => Deacyl-lipid IVB. Lipid IVB + H2O <=> Deacyl-lipid IVB + (R)-3-Hydroxymyristic acid (R12198, EC 3.1.1.-). Catalysed by lipid A 3-O-deacylase: Varpa_0010.
* 2,3,2'3'-Tetrakis(3-hydroxytetradecanoyl)-D-glucosaminyl-1,6-beta-D-glucosamine 1,4'-bisphosphate => Deacyl-lipid IVA. 2,3,2'3'-Tetrakis(3-hydroxytetradecanoyl)-D-glucosaminyl-1,6-beta-D-glucosamine 1,4'-bisphosphate + H2O <=> Deacyl-lipid IVA + (R)-3-Hydroxymyristic acid (R12199, EC 3.1.1.-). Catalysed by lipid A 3-O-deacylase: Varpa_0010.
* KDO2-lipid A => KDO2-lipid A 1-(2-aminoethyl diphosphate). Phosphatidylethanolamine + KDO2-lipid A <=> Diacylglycerol + KDO2-lipid A 1-(2-aminoethyl diphosphate) (R11555, EC 2.7.8.43). Catalysed by lipid A ethanolaminephosphotransferase: Varpa_2348.
* KDO2-lipid A 1-(2-aminoethyl diphosphate) => KDO2-lipid A 1,4'-bis(2-aminoethyl diphosphate). Phosphatidylethanolamine + KDO2-lipid A 1-(2-aminoethyl diphosphate) <=> Diacylglycerol + KDO2-lipid A 1,4'-bis(2-aminoethyl diphosphate) (R11557, EC 2.7.8.43). Catalysed by lipid A ethanolaminephosphotransferase: Varpa_2348.
* KDO2-lipid A => (S)-2-Hydroxymyristate-modified lipid A. KDO2-lipid A + 2-Oxoglutarate + Oxygen <=> (S)-2-Hydroxymyristate-modified lipid A + Succinate + CO2 (R12210, EC 1.14.11.-). Catalysed by beta-hydroxylase: Varpa_4591.
* D-Arabinose 5-phosphate => 3-Deoxy-D-manno-octulosonate 8-phosphate. 3-Deoxy-D-manno-octulosonate 8-phosphate + Orthophosphate <=> Phosphoenolpyruvate + D-Arabinose 5-phosphate + H2O (R03254, EC 2.5.1.55). Catalysed by 2-dehydro-3-deoxyphosphooctonate aldolase (KDO 8-P synthase): Varpa_4619.
* 3-Deoxy-D-manno-octulosonate 8-phosphate => 3-Deoxy-D-manno-octulosonate. 3-Deoxy-D-manno-octulosonate 8-phosphate + H2O <=> 3-Deoxy-D-manno-octulosonate + Orthophosphate (R03350, EC 3.1.3.45). Catalysed by 3-deoxy-D-manno-octulosonate 8-phosphate phosphatase (KDO 8-P phosphatase): Varpa_6014.
* 3-Deoxy-D-manno-octulosonate => CMP-3-deoxy-D-manno-octulosonate. CTP + 3-Deoxy-D-manno-octulosonate <=> Diphosphate + CMP-3-deoxy-D-manno-octulosonate (R03351, EC 2.7.7.38). Catalysed by 3-deoxy-manno-octulosonate cytidylyltransferase (CMP-KDO synthetase): Varpa_3288.
* Sedoheptulose 7-phosphate <=> D-glycero-beta-D-manno-Heptose 7-phosphate (R05645, EC 5.3.1.28). Catalysed by D-sedoheptulose 7-phosphate isomerase: Varpa_5478.
* D-glycero-beta-D-manno-Heptose 1,7-bisphosphate => D-glycero-beta-D-manno-Heptose 1-phosphate. D-glycero-beta-D-manno-Heptose 1,7-bisphosphate + H2O <=> D-glycero-beta-D-manno-Heptose 1-phosphate + Orthophosphate (R05647, EC 3.1.3.82). Catalysed by D-glycero-D-manno-heptose 1,7-bisphosphate phosphatase: Varpa_5390.
* Sedoheptulose 7-phosphate <=> D-glycero-alpha-D-manno-Heptose 7-phosphate (R09769, EC 5.3.1.28). Catalysed by D-sedoheptulose 7-phosphate isomerase: Varpa_5478.
* D-glycero-alpha-D-manno-Heptose 1,7-bisphosphate => D-glycero-alpha-D-manno-Heptose 1-phosphate. D-glycero-alpha-D-manno-Heptose 1,7-bisphosphate + H2O <=> D-glycero-alpha-D-manno-Heptose 1-phosphate + Orthophosphate (R09771, EC 3.1.3.83). Catalysed by D-glycero-D-manno-heptose 1,7-bisphosphate phosphatase: Varpa_5390.
* Octadecanoyl-[acyl-carrier protein] + H. pylori KDO2-lipid IVA <=> Stearoyl-KDO2-lipid IVA + Acyl-carrier protein (R12193, EC 2.3.1.-). Catalysed by Kdo2-lipid IVA lauroyltransferase/acyltransferase: Varpa_1213, Varpa_1214.
* D-Arabinose 5-phosphate <=> D-Ribulose 5-phosphate (R01530, EC 5.3.1.13). Catalysed by arabinose-5-phosphate isomerase: Varpa_6015.
* 3-Deoxy-D-manno-octulosonyl-lipid IV(A) + CMP-3-deoxy-D-manno-octulosonate <=> Di[3-deoxy-D-manno-octulosonyl]-lipid IV(A) + CMP (R06285, EC 2.4.99.13). Catalysed by 3-deoxy-D-manno-octulosonic-acid transferase: Varpa_4300.

[Other genes on the map]
* Varpa_2219: sulfatase [K19353; EC 2.7.8.-]
* Varpa_0263: O-antigen polymerase [K02847; EC 2.4.99.26]
